Transport, Outer Membrane Porin in Oscillibacter ruminantium GH1
Subsystem of EMBL GEMs Oscillibacter ruminantium GH1, a genome-scale metabolic model of Oscillibacter ruminantium GH1. It holds 51 reactions and 2 genes.
The model file names no subsystems; reactions are grouped by the subsystem or pathway that their identifiers have in BiGG, VMH, KEGG or MetaCyc, so a group may be only a fragment of its pathway.

1. Acetate transport via diffusion (extracellular to periplasm)
   Acetate [extracellular space] ⇌ Acetate [periplasm]
   Genes: WP_040660179.1

2. Arsenite transport via diffusion (extracellular to periplasm)
   Arsenite [extracellular space] ⇌ Arsenite [periplasm]

3. L-aspartate transport via diffusion (extracellular to periplasm)
   L-Aspartate [extracellular space] ⇌ L-Aspartate [periplasm]

4. Butyrate transport via diffusion (extracellular to periplasm)
   Butyrate (n-C4:0) [extracellular space] ⇌ Butyrate (n-C4:0) [periplasm]
   Genes: WP_040660179.1

5. Calcium (Ca+2) transport via diffusion (extracellular to periplasm), EC 3.6.3.8
   Calcium [extracellular space] ⇌ Calcium [periplasm]
   Genes: WP_040660179.1

6. Cadmium (Cd+2) transport via diffusion (extracellular to periplasm)
   Cadmium [extracellular space] ⇌ Cadmium [periplasm]
   Genes: WP_040660179.1

7. Chloride (Cl-1) transport via diffusion (extracellular to periplasm)
   Chloride [extracellular space] ⇌ Chloride [periplasm]
   Genes: WP_040660179.1

8. CO2 transport via diffusion (extracellular to periplasm)
   CO2 [extracellular space] ⇌ CO2 [periplasm]
   Genes: WP_040660179.1

9. Cobalt (Co+2) transport via diffusion (extracellular to periplasm)
   Co2+ [extracellular space] ⇌ Co2+ [periplasm]
   Genes: WP_040660179.1

10. Copper (Cu+2) transport via diffusion (extracellular to periplasm)
   Cu2+ [extracellular space] ⇌ Cu2+ [periplasm]
   Genes: WP_040660179.1

11. L-cysteine transport via diffusion (extracellular to periplasm)
   L-Cysteine [extracellular space] ⇌ L-Cysteine [periplasm]

12. D-arabinose transport via diffusion (extracellular to periplasm)
   D Arabinose [extracellular space] ⇌ D Arabinose [periplasm]
   Genes: WP_040658603.1

13. 2-dehydro-3-deoxy-D-gluconate transport via diffusion (extracellular to periplasm)
   2-Dehydro-3-deoxy-D-gluconate [extracellular space] ⇌ 2-Dehydro-3-deoxy-D-gluconate [periplasm]

14. Ethanol transport via diffusion (extracellular to periplasm)
   Ethanol [extracellular space] ⇌ Ethanol [periplasm]
   Genes: WP_040660179.1

15. Iron (II) transport via diffusion (extracellular to periplasm)
   Fe2+ [extracellular space] ⇌ Fe2+ [periplasm]
   Genes: WP_040660179.1

16. Iron (III) transport via diffusion (extracellular to periplasm)
   Fe3+ [extracellular space] ⇌ Fe3+ [periplasm]
   Genes: WP_040660179.1

17. Formate transport via diffusion (extracellular to periplasm)
   Formate [extracellular space] ⇌ Formate [periplasm]
   Genes: WP_040660179.1

18. Fumarate transport via diffusion (extracellular to periplasm)
   Fumarate [extracellular space] ⇌ Fumarate [periplasm]

19. Glycerophoglycerol transport via diffusion (extracellular to periplasm)
   Glycerophosphoglycerol [extracellular space] ⇌ Glycerophosphoglycerol [periplasm]

20. L-galactonate transport via diffusion (extracellular to periplasm)
   L-Galactonate [extracellular space] ⇌ L-Galactonate [periplasm]

21. D-galactose transport via diffusion (extracellular to periplasm)
   D-Galactose [extracellular space] ⇌ D-Galactose [periplasm]

22. Glucose transport via diffusion (extracellular to periplasm)
   D-Glucose [extracellular space] ⇌ D-Glucose [periplasm]

23. D-glucuronat transport via diffusion (extracellular to periplasm)
   D-Glucuronate [extracellular space] ⇌ D-Glucuronate [periplasm]
   Genes: WP_040660179.1

24. Glycerol transport via diffusion (extracellular to periplasm)
   Glycerol [extracellular space] ⇌ Glycerol [periplasm]
   Genes: WP_040660179.1

25. H2O transport via diffusion (extracellular to periplasm)
   H2O [extracellular space] ⇌ H2O [periplasm]
   Genes: WP_040660179.1 (can also be spontaneous)

26. Hydrogen transport via diffusion (extracellular to periplasm)
   H2 [extracellular space] ⇌ H2 [periplasm]
   Genes: WP_040660179.1

27. Proton transport via diffusion (extracellular to periplasm)
   H+ [extracellular space] ⇌ H+ [periplasm]
   Genes: WP_040660179.1

28. Hypoxanthine transport via diffusion (extracellular to periplasm)
   Hypoxanthine [extracellular space] ⇌ Hypoxanthine [periplasm]
   Genes: WP_040660179.1

29. L-isoleucine transport via diffusion (extracellular to periplasm)
   L-Isoleucine [extracellular space] ⇌ L-Isoleucine [periplasm]
   Genes: WP_040660179.1

30. Isethionate transport via diffusion (extracellular to periplasm)
   Isethionic acid [extracellular space] ⇌ Isethionic acid [periplasm]
   Genes: WP_040660179.1

31. Potassium transport via diffusion (extracellular to periplasm)
   Potassium [extracellular space] ⇌ Potassium [periplasm]
   Genes: WP_040660179.1

32. L-alanyl-L-glutamate transport via diffusion (extracellular to periplasm)
   L-alanine-L-glutamate [extracellular space] ⇌ L-alanine-L-glutamate [periplasm]

33. L-leucine transport via diffusion (extracellular to periplasm)
   L-Leucine [extracellular space] ⇌ L-Leucine [periplasm]
   Genes: WP_040660179.1

34. L-lysine transport via diffusion (extracellular to periplasm)
   L-Lysine [extracellular space] ⇌ L-Lysine [periplasm]
   Genes: WP_040660179.1

35. Methanol transport via diffusion (extracellular to periplasm)
   Methanol [extracellular space] ⇌ Methanol [periplasm]
   Genes: WP_040660179.1

36. Magnesium (Mg+2) transport via diffusion (extracellular to periplasm)
   Magnesium [extracellular space] ⇌ Magnesium [periplasm]
   Genes: WP_040660179.1

37. Manganese (Mn+2) transport via diffusion (extracellular to periplasm)
   Mn2+ [extracellular space] ⇌ Mn2+ [periplasm]
   Genes: WP_040660179.1

38. Methanesulfonate transport via diffusion (extracellular to periplasm)
   Methanesulfonate [extracellular space] ⇌ Methanesulfonate [periplasm]
   Genes: WP_040660179.1

39. Nitrious oxide transport via diffusion (extracellular to periplasm)
   Nitrous oxide [extracellular space] ⇌ Nitrous oxide [periplasm]

40. Sodium transport via diffusion (extracellular to periplasm)
   Sodium [extracellular space] ⇌ Sodium [periplasm]
   Genes: WP_040660179.1

41. Ammonia transport via diffusion (extracellular to periplasm)
   Ammonium [extracellular space] ⇌ Ammonium [periplasm]
   Genes: WP_040660179.1 (can also be spontaneous)

42. Nickel transport via diffusion (extracellular to periplasm)
   Nickel [extracellular space] ⇌ Nickel [periplasm]
   Genes: WP_040660179.1

43. Nitrite transport via diffusion (extracellular to periplasm)
   Nitrite [extracellular space] ⇌ Nitrite [periplasm]
   Genes: WP_040660179.1

44. Nitrate transport via diffusion (extracellular to periplasm)
   Nitrate [extracellular space] ⇌ Nitrate [periplasm]
   Genes: WP_040660179.1

45. Phosphate transport via diffusion (extracellular to periplasm)
   Phosphate [extracellular space] ⇌ Phosphate [periplasm]
   Genes: WP_040660179.1

46. Propionate transport via diffusion
   Propionate (n-C3:0) [extracellular space] ⇌ Propionate (n-C3:0) [periplasm]
   Genes: WP_040660179.1

47. Pyruvate transport via diffusion (extracellular to periplasm)
   Pyruvate [extracellular space] ⇌ Pyruvate [periplasm]
   Genes: WP_040660179.1

48. Sulfate transport via diffusion (extracellular to periplasm)
   Sulfate [extracellular space] ⇌ Sulfate [periplasm]
   Genes: WP_040660179.1

49. L-tryptophan transport via diffusion (extracellular to periplasm)
   L-Tryptophan [extracellular space] ⇌ L-Tryptophan [periplasm]

50. L-valine transport via diffusion (extracellular to periplasm)
   L-Valine [extracellular space] ⇌ L-Valine [periplasm]
   Genes: WP_040660179.1

51. Zinc (Zn+2) transport via diffusion (extracellular to periplasm)
   Zinc [extracellular space] ⇌ Zinc [periplasm]
   Genes: WP_040660179.1